# De Novo Triacylglycerol Biosynthesis TG(16:1(9Z)/22:2(13Z,16Z)/22:5(7Z,10Z,13Z,16Z,19Z)) (SMP0065772, PW066782)

Organism: Mus musculus
Category: Metabolic
Propagated by homology from PW022386

## Description
A triglyceride (TG, triacylglycerol, TAG, or triacylglyceride) is an ester derived from glycerol and three fatty acids. Triglycerides are the main constituents of body fat in humans and other animals, as well as vegetable fat. They are also present in the blood to enable the bidirectional transference of adipose fat and blood glucose from the liver, and are a major component of human skin oils (Wikipedia). De novo biosynthesis of triglycerides is also known as the phosphatidic acid pathway, and it is mainly associated with the liver and adipose tissue. All membrane-localized enzymes are coloured dark green in the image. First, dihydroxyacetone phosphate (or glycerone phosphate) from glycolysis is used by the cytosolic enzyme glycerol-3-phosphate dehydrogenase [NAD(+)] to synthesize sn-glycerol 3-phosphate. Second, the mitochondrial outer membrane enzyme glycerol-3-phosphate acyltransferase esterifies an acyl-group to the sn-1 position of sn-glycerol 3-phosphate to form 1-acyl-sn-glycerol 3-phosphate (lysophosphatidic acid or LPA). The next three steps are localized to the endoplasmic reticulum membrane. The enzyme 1-acyl-sn-glycerol-3-phosphate acyltransferase converts LPA into phosphatidic acid (1,2-diacyl-sn-glycerol 3-phosphate) by esterifying an acyl-group to the sn-2 position of the glycerol backbone. Next, magnesium-dependent phosphatidate phosphatase catalyzes the conversion of phosphatidic acid into diacylglycerol. Last, the enzyme diacylglycerol O-acyltransferase synthesizes triacylglycerol from diacylglycerol and a fatty acyl-CoA.

## Reactions
1. NADH + Dihydroxyacetone phosphate + Hydrogen Ion => NAD + Glycerol 3-phosphate; enzyme: Glycerol-3-phosphate dehydrogenase [NAD(+)], cytoplasmic (Gpd1)
2. Palmitoleyl-CoA + Glycerol 3-phosphate => Coenzyme A + LPA(16:1(9Z)/0:0); enzyme: Glycerol-3-phosphate acyltransferase 1, mitochondrial (Gpam)
3. Transport: LPA(16:1(9Z)/0:0) [Mitochondrial Outer Membrane] => LPA(16:1(9Z)/0:0) [Endoplasmic Reticulum Membrane]
4. LPA(16:1(9Z)/0:0) + Docosadienoyl-CoA => Coenzyme A + PA(16:1(9Z)/22:2(13Z,16Z)); enzyme: 1-acyl-sn-glycerol-3-phosphate acyltransferase beta (Agpat2)
5. Water + PA(16:1(9Z)/22:2(13Z,16Z)) => DG(16:1(9Z)/22:2(13Z,16Z)/0:0) + Phosphate; enzyme: Phosphatidate phosphatase LPIN1 (Lpin1)
6. Clupanodonoyl-CoA + DG(16:1(9Z)/22:2(13Z,16Z)/0:0) => Coenzyme A + TG(16:1(9Z)/22:2(13Z,16Z)/22:5(7Z,10Z,13Z,16Z,19Z)); enzyme: Diacylglycerol O-acyltransferase 1 (Dgat1)

## Linked pathways
Glycolysis via Dihydroxyacetone phosphate

## Proteins
Diacylglycerol O-acyltransferase 1 (Dgat1, Q9Z2A7); Glycerol-3-phosphate acyltransferase 1, mitochondrial (Gpam, Q61586); Phosphatidate phosphatase LPIN1 (Lpin1, Q91ZP3); 1-acyl-sn-glycerol-3-phosphate acyltransferase beta (Agpat2, Q8K3K7); Glycerol-3-phosphate dehydrogenase [NAD(+)], cytoplasmic (Gpd1, P13707)

## Metabolites
Clupanodonoyl-CoA; Coenzyme A; DG(16:1(9Z)/22:2(13Z,16Z)/0:0); Dihydroxyacetone phosphate; Docosadienoyl-CoA; Glycerol 3-phosphate; Hydrogen Ion; LPA(16:1(9Z)/0:0); NAD; NADH; PA(16:1(9Z)/22:2(13Z,16Z)); Palmitoleyl-CoA; Phosphate; TG(16:1(9Z)/22:2(13Z,16Z)/22:5(7Z,10Z,13Z,16Z,19Z)); Water

## References
PMID 8944226